DatasetS2_GS_v3 (QCSB/FEM_GEM): genome-scale metabolic model of Geobacter sulfurreducens PCA
File DatasetS2_GS_v3.xml in the GitHub repository QCSB/FEM_GEM.

The model has 538 reactions, 466 metabolites and 473 genes. Metabolites by compartment: cytosol 411, extracellular space 55.
The model file names no subsystems; reactions are grouped by the subsystem or pathway that their identifiers have in BiGG, VMH, KEGG or MetaCyc, so a group may be only a fragment of its pathway.

Subsystems (reactions, genes):
- Reactions with no subsystem: 86, 77
- Exchange and demand reactions: 55, 0
- Cofactor and Prosthetic Group Biosynthesis: 51, 44
- Transport: 46, 82
- Nucleotide Salvage Pathway: 34, 14
- Cell Envelope Biosynthesis: 21, 16
- Alternate Carbon Metabolism: 19, 11
- Glycolysis / Gluconeogenesis: 17, 24
- Purine and Pyrimidine Biosynthesis: 16, 14
- Valine, leucine, and isoleucine metabolism: 16, 12
- Threonine and Lysine Metabolism: 13, 10
- Tyrosine, Tryptophan, and Phenylalanine Metabolism: 13, 18
- Arginine and proline metabolism: 12, 12
- Vitamins and Cofactor Biosynthesis: 12, 4
- Histidine metabolism: 10, 13
- Transport, extracellular: 8, 9
- Citric Acid Cycle: 6, 9
- Alanine and Aspartate Metabolism: 6, 6
- Lipopolysaccharide Biosynthesis / Recycling: 6, 2
- Oxidative Phosphorylation: 6, 38
- Fatty acid synthesis: 6, 12
- Folate Metabolism: 4, 4
- Pentose phosphate pathway: 4, 5
- Cysteine Metabolism: 4, 6
- Glycine and Serine Metabolism: 4, 3
- Pyruvate metabolism: 3, 4
- Nucleotide Metabolism: 3, 2
- Glutamate metabolism: 3, 2
- Amino Acid Metabolism: 3, 3
- Purine synthesis: 3, 4
- Anaplerotic Reactions: 3, 3
- TCA cycle: 2, 4
- Glycerophospholipid metabolism: 2, 2
- Transport, Vacuolar: 2, 1
- Central Metabolism: 2, 8
- Porphyrin and chlorophyll metabolism: 2, 2
- Terpenoid backbone biosynthesis: 2, 1
- Methionine Metabolism: 2, 3
- Amino acids and related molecules: 2, 0
- Valine, leucine and isoleucine degradation: 2, 0
- Nucleotide interconversion: 2, 1
- Methionine and cysteine metabolism: 1, 1
- Photosynthesis: 1, 0
- Galactose metabolism: 1, 1
- Butanoate metabolism: 1, 2
- Phenylalanine, tyrosine and tryptophan biosynthesis: 1, 1
- COA SYNTHESIS: 1, 1
- Aminosugar metabolism: 1, 2
- Membrane Lipid Metabolism: 1, 4
- Murein Biosynthesis: 1, 1
- Biomass and maintenance functions: 1, 0
- Respiration: 1, 9
- ROS Detoxification: 1, 0
- Tetrahydramethanopterin Biosynthesis: 1, 0
- Metal Respiration: 1, 0
- Cholesterol metabolism: 1, 1
- Carbohydrates and related molecules: 1, 1
- Glycine, serine and threonine metabolism: 1, 4
- One carbon pool by folate: 1, 1
- Riboflavin metabolism: 1, 1
- Teichoic acid biosynthesis: 1, 1
- Ubiquinone and other terpenoid-quinone biosynthesis: 1, 0
- Fructose and mannose metabolism: 1, 3
- Polyprenyl Metabolism: 1, 0
- Flavonoid, isoflavonoid, and polyphenol metabolism: 1, 3
- Translation: 1, 0

Biomass reaction Biomass composition model for GS based on Final Data: 13.0739 H2O + 46.7188 ATP + 0.021846 2-Oxoglutarate + 0.17934 L-Glutamate + 0.28382 Diphosphate + 0.064653 GTP + 0.056687 Nicotinamide adenine dinucleotide phosphate - reduced + 0.022284 D-Alanine + 0.37235 L-Alanine + 0.20158 L-Arginine + 0.16427 L-Aspartate + 0.022284 meso-2,6-Diaminoheptanedioate + 0.017701 Nicotinamide adenine dinucleotide + 0.017701 Phosphoenolpyruvate + 0.021391 tetradecanoate (C14:0) + 0.0013072 Fatty acid (Iso-C14:0) + 0.062391 Fatty acid (Iso-C15:0) + 0.0027333 Fatty acid (Anteiso-C15:0) + 0.011171 Fatty acid (Iso-C17:1) + 0.19196 Glyceraldehyde 3-phosphate + 0.043314 UTP + 0.011801 UDPglucose + 0.47186 L-Serine + 0.4175 Glycine + 0.061393 Ammonium + 0.022284 D-Glutamate + 0.17934 L-Glutamine + 0.19799 L-Isoleucine + 0.22196 K+ + 0.30703 L-Leucine + 0.031978 Mg + 0.040129 CTP + 0.020715 dTTP + 0.020715 dGTP + 0.020715 dCTP + 0.020714 dATP + 0.026552 D-Glucose 6-phosphate + 0.017701 3-Phospho-D-glycerate + 0.12625 L-Phenylalanine + 0.15064 L-Proline + 0.017701 alpha-D-Ribose 5-phosphate + 0.23386 L-Lysine + 0.17288 L-Threonine + 0.093973 L-Tyrosine + 0.034085 UDP-N-acetyl-D-glucosamine + 0.28838 L-Valine + 0.226 hexadecanoate (n-C16:0) + 0.2769 hexadecenoate (n-C16:1) + 0.023114 octadecenoate (n-C18:1) + 0.16427 L-Asparagine + 0.00094053 Calcium + 0.10473 L-Methionine + 0.06241 L-Cysteine + 0.0038623 octadecanoate (n-C18:0) + 0.92593 Glycogen + 0.064562 L-Histidine + 0.038737 L-Tryptophan + 0.022284 UDP-N-acetylmuramate => 46.7052 H+ + 46.6663 ADP + 0.056687 Nicotinamide adenine dinucleotide phosphate + 46.7144 Phosphate + 0.017701 Nicotinamide adenine dinucleotide - reduced